D-Glutamine and D-glutamate metabolism in Corynebacterium urealyticum
Subsystem of 43771.9 (emmamglass/PATHGENN), a genome-scale metabolic model of Corynebacterium urealyticum. It holds 4 reactions and 5 genes.
The model file names no subsystems; reactions are grouped by the subsystem or pathway that their identifiers have in BiGG, VMH, KEGG or MetaCyc, so a group may be only a fragment of its pathway.
The model names genes by KEGG entries, such as cur:cu1204. These are probably homologs, not this organism's own genes.

1. UDP-N-acetylmuramate:L-alanine ligase (ADP-forming), EC 6.3.2.8
   L-Alanine + UDP-MurNAc + ATP → UDP-N-acetylmuramoyl-L-alanine + ADP + Phosphate + H+  (cytosol)
   Genes: cur:cu1204 or ndk:I601_2734

2. UDP-N-acetylmuramoyl-L-alanine:D-glutamate ligase(ADP-forming), EC 6.3.2.9
   UDP-N-acetylmuramoyl-L-alanine + ATP + D-Glutamate → UDP-N-acetylmuramoyl-L-alanyl-D-glutamate + ADP + Phosphate + H+  (cytosol)
   Genes: cur:cu1207

3. D-Glutamine amidohydrolase, EC 3.5.1.2, 3.5.1.35, 3.5.1.38
   D-Glutamine + H2O → D-Glutamate + NH3  (cytosol)
   Genes: cur:cu1153

4. Glutamate Racemase, EC 5.1.1.3
   L-Glutamate ⇌ D-Glutamate  (cytosol)
   Genes: cur:cu1468

Genes: cur:cu1204, ndk:I601_2734, cur:cu1153, cur:cu1468, cur:cu1207